A KEGG organism pathway
Organism: Fuerstiella marisgermanici (Prokaryotes > Bacteria > Planctomycetota > Fuerstiella)
The steps and any description are KEGG's general ones. This genome's genes are matched to them by orthology.

Reaction sequence 1:
Step 1: Sulfate => Adenylyl sulfate. ATP + Sulfate <=> Diphosphate + Adenylyl sulfate (R00529, EC 2.7.7.4). Catalysed by sulfate adenylyltransferase: sat (Fuma_00990).
Step 2: Adenylyl sulfate => 3'-Phosphoadenylyl sulfate. ATP + Adenylyl sulfate <=> ADP + 3'-Phosphoadenylyl sulfate (R00509, EC 2.7.1.25). Catalysed by adenylylsulfate kinase: cysC (Fuma_01970).
Step 3: 3'-Phosphoadenylyl sulfate => Sulfite. Thioredoxin + 3'-Phosphoadenylyl sulfate <=> Thioredoxin disulfide + Sulfite + Adenosine 3',5'-bisphosphate (R02021, EC 1.8.4.8). Catalysed by phosphoadenosine phosphosulfate reductase: cysH (Fuma_05578).
Step 4: Sulfite => Hydrogen sulfide. Hydrogen sulfide + 6 Oxidized ferredoxin + 3 H2O <=> Sulfite + 6 Reduced ferredoxin + 6 H+ (R00859, EC 1.8.7.1). Catalysed by sulfite reductase (ferredoxin): sir_1 (Fuma_00831).

Further reactions:
  Thiosulfate => Tetrathionate. 2 Thiosulfate + 2 Ferricytochrome c <=> Tetrathionate + 2 Ferrocytochrome c (R00029, EC 1.8.2.2). Catalysed by thiosulfate dehydrogenase: Fuma_00550.
  Hydrogen sulfide => L-Cysteine. O-Acetyl-L-serine + Hydrogen sulfide <=> L-Cysteine + Acetate (R00897, EC 2.5.1.47). Catalysed by cysteine synthase: cysK (Fuma_00737).

Name of this pathway: Sulfur cycle - Fuerstiella marisgermanici
KEGG pathway fmr01320
Class: Pathway map

Sulfur is one of the six most common chemical elements CHNOPS that constitute living organisms. This map shows a biogeochemical cycle of sulfur compounds and how different microorganisms are responsible for chemical transformations under different environments including atmospheric, hydrospheric and lithospheric environments. Details of chemical reactions and responsible enzymes are shown in map00920 for Sulfur metabolism. Here chemical transformations are represented by KEGG modules, including sulfur reduction from elemental sulfur to hydrogen sulfide by sulfur-reducing bacteria and archaea, sulfide oxidation from hydrogen sulfide to elemental sulfur by sulfur-oxidizing phototrophs, sulfur oxidataion from thiosulfate to sulfate by sulfur-oxidizing chemotrophs, dissimilatory sulfate reduction by sulfate-reducing bacteria and archaea, and assimilatory sulfate reduction by both prokaryotes and eukaryotes excluding animals.

Modules complete in this genome:
  Cysteine biosynthesis, serine => cysteine (M00021)
  Assimilatory sulfate reduction, sulfate => H2S (M00176)
